One subsystem of SRR9221909.asm1 (Gibbons-Lab/2021_microbiome_course_data), a genome-scale metabolic model of an organism or community that the file does not name: 4 reactions and 3 genes.
The model file names no subsystems; reactions are grouped by the subsystem or pathway that their identifiers have in BiGG, VMH, KEGG or MetaCyc, so a group may be only a fragment of its pathway.

reaction | equation | compartment | EC | gene rule | PMID
4 acetamidobutyrate deacetylase | 4 Acetamidobutanoate + H2O -> 4-Aminobutanoate + Acetate | cytosol | 3.5.1.63 | - | -
Choline dehydrogenase | Choline + NAD+ -> Betaine aldehyde + H+ + NADH | cytosol | 1.1.1.1 | k79_37_55 or k79_84_92 | -
D amino acid oxidase | D-Alanine + H2O + O2 -> Hydrogen peroxide + Ammonium + Pyruvate | cytosol | 1.4.3.19, 1.4.3.3 | k79_24_15 | -
NH4OH dissociation | H+ + Ammonium hydroxide <-> H2O + Ammonium | cytosol | - | - | -

Genes: k79_37_55, k79_84_92, k79_24_15

Subsystem: Other Amino Acid Metabolism